One subsystem of UTI89 (AuReMe/MeneVal), a genome-scale metabolic model of an organism or community that the file does not name: 6 reactions and 12 genes.

- NADP+ + L-aspartate 4-semialdehyde + phosphate <=> L-aspartyl-4-phosphate + NADPH + H+ in the cytosol. USG-1 protein, encoded by (UTI89_C2604) or (UTI89_C3942).
- L-aspartate + ATP => L-aspartyl-4-phosphate + ADP in the cytosol. aspartokinase I, encoded by (UTI89_C4525) or (UTI89_C4592) or (UTI89_C0002) or (UTI89_C2785).
- L,L-diaminopimelate <=> meso-diaminopimelate in the cytosol. diaminopimelate epimerase, encoded by UTI89_C4372.
- meso-diaminopimelate + H+ => L-lysine + CO2 in the cytosol. diaminopimelate decarboxylase, encoded by UTI89_C3242.
- pyruvate + L-aspartate 4-semialdehyde => (2S,4S)-4-hydroxy-2,3,4,5-tetrahydrodipicolinate + H2O + H+ in the cytosol. dihydrodipicolinate synthase, encoded by (UTI89_C2805) or (UTI89_C0679 and UTI89_C3975).
- (2S,4S)-4-hydroxy-2,3,4,5-tetrahydrodipicolinate + NAD(P)H + H+ => (S)-2,3,4,5-tetrahydrodipicolinate + NAD(P)+ + H2O in the cytosol. dihydrodipicolinate reductase, encoded by UTI89_C0034.

Subsystem: L-lysine biosynthesis VI